iMK_draft06 (jdtibochab/sensitivityAnalysis): Purine metabolism
Organism: an organism or community that the file does not name
20 reactions and 34 genes.
The model file names no subsystems; reactions are grouped by the subsystem or pathway that their identifiers have in BiGG, VMH, KEGG or MetaCyc, so a group may be only a fragment of its pathway.

1. Adenylate kinase  mitochondrial (ADK1m), EC 2.7.4.3
   AMP C10H12N5O7P + ATP C10H12N5O13P3 → 2 ADP C10H12N5O10P2  (mitochondria)
   Genes: CylT005262-RA or CylT007779-RA or CylT016085-RA or CylT019037-RA or CylT019450-RA or CylT022174-RA

2. Adenine phosphoribosyltransferase (ADPT2), EC 2.4.2.7
   5-Amino-1-(5-Phospho-D-ribosyl)imidazole-4-carboxamide + Diphosphate ⇌ 5-Phospho-alpha-D-ribose 1-diphosphate + C04051  (cytosol)
   Genes: CylT005230-RA or CylT007798-RA or CylT021709-RA

3. GMP:diphosphate 5-phospho-alpha-D-ribosyltransferase (GPAR), EC 2.4.2.22, 2.4.2.7, 2.4.2.8
   5-Phospho-alpha-D-ribose 1-diphosphate + Guanine + H+ ⇌ Diphosphate + GMP C10H12N5O8P  (cytosol)
   Genes: CylT018929-RA

4. Adenosine 3',5'-phosphate 5'-nucleotidohydrolase, nucleus (APNn), EC 3.1.4.17, 3.1.4.53
   H2O + CAMP → AMP + H+  (nucleus)
   Genes: CylT000676-RA

5. ATP:AMP phosphotransferase, chloroplast (ATAMh), EC 2.7.4.3
   AMP C10H12N5O7P + ATP C10H12N5O13P3 → 2 ADP C10H12N5O10P2  (chloroplast)
   Genes: CylT005262-RA or CylT007779-RA or CylT016085-RA or CylT019037-RA or CylT019450-RA or CylT022174-RA

6. ATP:dAMP phosphotransferase, chloroplast (ATDAMh), EC 2.7.4.11, 2.7.4.13, 2.7.4.3
   ATP C10H12N5O13P3 + DAMP → ADP C10H12N5O10P2 + DADP  (chloroplast)
   Genes: CylT005262-RA or CylT007779-RA or CylT016085-RA or CylT019037-RA or CylT019450-RA or CylT022174-RA

7. ATP:dAMP phosphotransferase, mitochondria (ATDAMm), EC 2.7.4.11, 2.7.4.13, 2.7.4.3
   ATP C10H12N5O13P3 + DAMP → ADP C10H12N5O10P2 + DADP  (mitochondria)
   Genes: CylT005262-RA or CylT007779-RA or CylT016085-RA or CylT019037-RA or CylT019450-RA or CylT022174-RA

8. Nucleoside-diphosphate kinase, mitochondria (NDPK8m), EC 2.7.4.6
   ATP C10H12N5O13P3 + DADP → ADP C10H12N5O10P2 + DATP  (mitochondria)
   Genes: CylT002234-RA or CylT004545-RA or CylT007589-RA or CylT011031-RA or CylT013659-RA or CylT018575-RA or CylT019465-RA

9. ATP:dGDP phosphotransferase, mitochondria (ATDGDm), EC 2.7.4.6
   ATP C10H12N5O13P3 + H+ + DGDP → ADP C10H12N5O10P2 + DGTP  (mitochondria)
   Genes: CylT002234-RA or CylT004545-RA or CylT007589-RA or CylT011031-RA or CylT013659-RA or CylT018575-RA or CylT019465-RA

10. ATP:GDP phosphotransferase, mitochondria (ATGDm), EC 2.7.4.6
   ATP C10H12N5O13P3 + H+ + GDP → ADP C10H12N5O10P2 + GTP  (mitochondria)
   Genes: CylT002234-RA or CylT004545-RA or CylT007589-RA or CylT011031-RA or CylT013659-RA or CylT018575-RA or CylT019465-RA

11. (S)(+)-allantoin amidohydrolase (ATNAH), EC 3.5.2.5
   H+ + H2O + Allantoin → Allantoate  (mitochondria)
   Genes: CylT003023-RA or CylT003024-RA

12. Bis(5'-adenosyl)-triphosphatase (BTP), EC 3.6.1.29
   H2O + P1,P3-Bis(5'-adenosyl) triphosphate → AMP + 2 H+ + ADP  (nucleus)
   Genes: CylT009114-RA

13. Guanosine 3'-diphosphate 5'-triphosphate 5'-phosphohydrolase (GDTP), EC 3.6.1.11, 3.6.1.40
   Guanosine 3'-diphosphate 5'-triphosphate + H2O ⇌ 2 H+ + Phosphate + Guanosine 3',5'-bis(diphosphate)  (cytosol)
   Genes: CylT001481-RA

14. Guanylate cyclase (GUAC), EC 4.6.1.1, 4.6.1.2
   GTP C10H12N5O14P3 → 3',5'-Cyclic GMP + Diphosphate + H+  (cytosol)
   Genes: CylT012681-RA or CylT017973-RA or CylT020026-RA or CylT020037-RA or CylT020048-RA or CylT025440-RA or CylT027253-RA or CylT028864-RA

15. Guanosine 3',5'-cyclic phosphate 5'-nucleotidohydrolase (GCPN), EC 3.1.4.17, 3.1.4.35
   3',5'-Cyclic GMP + H2O → GMP C10H12N5O8P  (cytosol)
   Genes: CylT000676-RA

16. Guanylate cyclase, nucleus (GUACn), EC 4.6.1.1, 4.6.1.2
   GTP → H+ + 3',5'-Cyclic GMP + Diphosphate  (nucleus)
   Genes: CylT012681-RA or CylT017973-RA or CylT020026-RA or CylT020037-RA or CylT020048-RA or CylT025440-RA or CylT027253-RA or CylT028864-RA

17. Guanosine 3',5'-cyclic phosphate 5'-nucleotidohydrolase, nucleus (GCPNn), EC 3.1.4.17, 3.1.4.35
   H2O + 3',5'-Cyclic GMP → H+ + GMP  (nucleus)
   Genes: CylT000676-RA

18. Hydroxyisourate hydrolase (HIUH), EC 3.5.2.17
   H2O + 5-Hydroxyisourate → 5-Hydroxy-2-oxo-4-ureido-2,5-dihydro-1H-imidazole-5-carboxylate  (mitochondria)
   Genes: CylT005014-RA

19. IMP dehydrogenase, mitochondria (IMPDm), EC 1.1.1.205
   H2O + NAD+ + IMP → H+ + NADH + Xanthosine 5'-phosphate  (mitochondria)
   Genes: CylT005418-RA or CylT010940-RA or CylT013683-RA

20. ATP:IDP phosphotransferase, mitochondria (NDPK9m), EC 2.7.4.6
   ATP C10H12N5O13P3 + IDP → ADP C10H12N5O10P2 + ITP  (mitochondria)
   Genes: CylT002234-RA or CylT004545-RA or CylT007589-RA or CylT011031-RA or CylT013659-RA or CylT018575-RA or CylT019465-RA